The Consensus Genome-Scale Metabolic Model of Yeast (hongzhonglu/digital_cell_course): Complex alcohol metabolism
Organism: Saccharomyces cerevisiae S288C
16 reactions and 14 genes.

1. 3-methyl-2-oxobutanoate decarboxylase, EC 4.1.1.-, 4.1.1.1, 4.1.1.43, 4.1.1.74
   3-methyl-2-oxobutanoate + H+ -> CO2 + isobutyraldehyde  (cytoplasm)
   Genes: PDC6 [YGR087C] or PDC1 [YLR044C] or PDC5 [YLR134W]
   Evidence: PMID 12902239
   MetaNetX MNXR94922

2. aldehyde dehydrogenase (isobutyl alcohol, NAD), EC 1.1.1.-, 1.1.1.1, 1.1.1.284
   H+ + isobutyraldehyde + NADH -> isobutanol + NAD  (cytoplasm)
   Genes: ADH5 [YBR145W] or SFA1 [YDL168W] or ADH1 [YOL086C]
   Evidence: PMID 12702265
   MetaNetX MNXR95718

3. alcohol acetyltransferase (isobutyl alcohol), EC 2.3.1.84
   acetyl-CoA + isobutanol -> CoA + isobutyl acetate  (cytoplasm)
   Genes: ATF2 [YGR177C] or ATF1 [YOR377W]
   Evidence: PMID 12957907
   MetaNetX MNXR102166

4. aldehyde dehydrogenase (isobutyl alcohol, NADP), EC 1.1.1.2
   H+ + isobutyraldehyde + NADPH -> isobutanol + NADP(+)  (cytoplasm)
   Genes: ADH7 [YCR105W] or ADH6 [YMR318C]
   Evidence: PMID 11742541, 12423374
   MetaNetX MNXR95719

5. 3-methyl-2-oxopentanoate decarboxylase, EC 4.1.1.-, 4.1.1.1, 4.1.1.43, 4.1.1.74
   (S)-3-methyl-2-oxopentanoate + H+ -> 2-methylbutanal + CO2  (cytoplasm)
   Genes: THI3 [YDL080C] or PDC6 [YGR087C] or PDC1 [YLR044C] or PDC5 [YLR134W]
   Evidence: PMID 12902239
   KEGG R03894; MetaNetX MNXR94925

6. aldehyde dehydrogenase (2-methylbutanol, NAD), EC 1.1.1.-, 1.1.1.1, 1.1.1.284
   2-methylbutanal + H+ + NADH -> 2-methylbutanol + NAD  (cytoplasm)
   Genes: ADH5 [YBR145W] or SFA1 [YDL168W] or ADH1 [YOL086C]
   Evidence: PMID 12702265
   MetaNetX MNXR95716

7. alcohol acetyltransferase (2-methylbutanol), EC 2.3.1.84
   2-methylbutanol + acetyl-CoA -> 2-methylbutyl acetate + CoA  (cytoplasm)
   Genes: ATF2 [YGR177C] or ATF1 [YOR377W]
   Evidence: PMID 12957907
   MetaNetX MNXR102165

8. aldehyde dehydrogenase (2-methylbutanol, NADP), EC 1.1.1.-, 1.1.1.2
   2-methylbutanal + H+ + NADPH -> 2-methylbutanol + NADP(+)  (cytoplasm)
   Genes: ADH7 [YCR105W] or YPR1 [YDR368W] or ADH6 [YMR318C]
   Evidence: PMID 12210903, 12423374
   MetaNetX MNXR95717

9. alcohol acetyltransferase (ethanol), EC 2.3.1.84
   acetyl-CoA + ethanol -> CoA + ethyl acetate  (cytoplasm)
   Genes: ATF2 [YGR177C] or ATF1 [YOR377W]
   Evidence: PMID 12957907
   MetaNetX MNXR117501

10. alcohol acetyltransferase (phenylethanol alcohol), EC 2.3.1.84
   2-phenylethanol + acetyl-CoA -> CoA + phenethyl acetate  (cytoplasm)
   Genes: ATF2 [YGR177C] or ATF1 [YOR377W]
   Evidence: PMID 12957907
   MetaNetX MNXR102167

11. aldehyde dehydrogenase (2-methylbutanol, NAD), EC 1.1.1.1
   2-methylbutanal + H+ + NADH -> 2-methylbutanol + NAD  (mitochondrion)
   Genes: ADH4 [YGL256W] or ADH3 [YMR083W]
   Evidence: PMID 12499363
   MetaNetX MNXR95716

12. aldehyde dehydrogenase (isoamyl alcohol, NAD), EC 1.1.1.-, 1.1.1.1, 1.1.1.284
   3-methylbutanal + H+ + NADH -> isoamylol + NAD  (cytoplasm)
   Genes: ADH5 [YBR145W] or SFA1 [YDL168W] or ADH1 [YOL086C]
   Evidence: PMID 12702265
   KEGG R05685; MetaNetX MNXR138038
   Note: MetaNetX ID curated (PR #220)

13. alcohol acetyltransferase (isoamyl alcohol), EC 2.3.1.84
   acetyl-CoA + isoamylol -> CoA + isoamyl acetate  (cytoplasm)
   Genes: ATF2 [YGR177C] or ATF1 [YOR377W]
   Evidence: PMID 12957907
   MetaNetX MNXR102164

14. aldehyde dehydrogenase (isoamyl alcohol, NAD), EC 1.1.1.1
   3-methylbutanal + H+ + NADH -> isoamylol + NAD  (mitochondrion)
   Genes: ADH4 [YGL256W] or ADH3 [YMR083W]
   Evidence: PMID 12499363
   KEGG R05685; MetaNetX MNXR138038
   Note: MetaNetX ID curated (PR #220)

15. aldehyde dehydrogenase (isoamyl alcohol, NADP), EC 1.1.1.2
   3-methylbutanal + H+ + NADPH -> isoamylol + NADP(+)  (cytoplasm)
   Genes: ADH7 [YCR105W] or ADH6 [YMR318C]
   Evidence: PMID 11742541, 12423374
   KEGG R05686; MetaNetX MNXR138039
   Note: MetaNetX ID curated (PR #220)

16. aldehyde dehydrogenase (isobutyl alcohol, NAD), EC 1.1.1.1
   H+ + isobutyraldehyde + NADH -> isobutanol + NAD  (mitochondrion)
   Genes: ADH4 [YGL256W] or ADH3 [YMR083W]
   Evidence: PMID 12499363
   MetaNetX MNXR95718